Glycine and Serine Metabolism in Saccharomyces cerevisiae S288C
Subsystem of Results_151012_ethanol_0.25_iMM904_NADcorrected_1127_FTHFLm_YPEtoh_g_m_n_c (tlawrence3/Tasmanian-Devil), a genome-scale metabolic model of Saccharomyces cerevisiae S288C. It holds 8 reactions and 13 genes.
The model file names no subsystems; reactions are grouped by the subsystem or pathway that their identifiers have in BiGG, VMH, KEGG or MetaCyc, so a group may be only a fragment of its pathway.

1. Alanine glyoxylate aminotransferase  irreversible (R_AGTi), EC 2.6.1.44
   L_Alanine + Glyoxylate → Glycine + Pyruvate  (cytosol)
   Genes: AGX1 [YFL030W]

2. Glycine hydroxymethyltransferase, reversible (R_GHMT2r), EC 2.1.2.1
   L_Serine + 5 6 7 8 Tetrahydrofolate ⇌ Glycine + 5 10 Methylenetetrahydrofolate  (cytosol)
   Genes: SHM2 [YLR058C]

3. Glycine cleavage system  mitochondrial (R_GLYCLm), EC 1.4.4.2, 1.8.1.4, 2.1.2.10
   Glycine + 5 6 7 8 Tetrahydrofolate → CO2 + 5 10 Methylenetetrahydrofolate  (mitochondrion)
   Genes: GCV1 [YDR019C] and GCV2 [YMR189W] and GCV3 [YAL044C] and LPD1 [YFL018C]

4. Homoserine dehydrogenase  NADH   irreversible (R_HSDxi), EC 1.1.1.3
   L Aspartate 4 semialdehyde → L_Homoserine  (cytosol)
   Genes: HOM6 [YJR139C]

5. Phosphoglycerate dehydrogenase (R_PGCD), EC 1.1.1.95
   3 Phospho D glycerate → 3_Phosphohydroxypyruvate  (cytosol)
   Genes: SER3 [YER081W] or SER33 [YIL074C]

6. Phosphoserine transaminase (R_PSERT), EC 2.6.1.52
   3_Phosphohydroxypyruvate + L_Glutamate → 2_Oxoglutarate + O Phospho L serine  (cytosol)
   Genes: SER1 [YOR184W]

7. Phosphoserine phosphatase (L-serine) (R_PSP_L), EC 3.1.3.3
   O Phospho L serine → L_Serine  (cytosol)
   Genes: SER2 [YGR208W]

8. L-serine deaminase (R_SERD_L), EC 4.3.1.15, 4.3.1.17, 4.3.1.19
   L_Serine → Pyruvate  (cytosol)
   Genes: CHA1 [YCL064C] or SDL1 [YIL168W]